One subsystem of AalgeraePRA339 (maureencarey/paradigm), a genome-scale metabolic model of an organism or community that the file does not name: 3 reactions and 7 genes.
The model file names no subsystems; reactions are grouped by the subsystem or pathway that their identifiers have in BiGG, VMH, KEGG or MetaCyc, so a group may be only a fragment of its pathway.

- H+ + Nicotinamide adenine dinucleotide phosphate - reduced + Oxidized thioredoxin -> Nicotinamide adenine dinucleotide phosphate + Reduced thioredoxin in the cytosol. Thioredoxin reductase (NADPH) (EC 1.6.4.5, 1.8.1.9), encoded by H312_02515-t26_1-p1 or H312_02824-t26_1-p1. KEGG R02016; MetaNetX MNXR104766.
- ATP [cytosol] + Calcium [extracellular space] + H2O [cytosol] -> ADP [cytosol] + Calcium [cytosol] + H+ [cytosol] + Phosphate [cytosol]. Calcium transport via ABC system (EC 3.6.3.8), encoded by H312_01347-t26_1-p1 or H312_02498-t26_1-p1. Rhea 18106, 18108; MetaNetX MNXR96434.
- ADP [cytosol] + 4 H+ [extracellular space] + Phosphate [cytosol] -> ATP [cytosol] + H2O [cytosol] + 3 H+ [cytosol]. ATP synthase (four protons for one ATP) (EC 3.6.3.14), encoded by (H312_00018-t26_1-p1 and H312_03044-t26_1-p1 and H312_03283-t26_1-p1) or (H312_00018-t26_1-p1 and H312_03044-t26_1-p1) or (H312_03044-t26_1-p1 and H312_03283-t26_1-p1) or H312_03044-t26_1-p1. MetaNetX MNXR96136.

Genes: H312_02515-t26_1-p1, H312_02824-t26_1-p1, H312_01347-t26_1-p1, H312_02498-t26_1-p1, H312_00018-t26_1-p1, H312_03044-t26_1-p1, H312_03283-t26_1-p1

Subsystem: Oxidative Phosphorylation